One subsystem of Gut microbiome atlas model msp_0729, a genome-scale metabolic model of [Ruminococcaceae] bacterium CIM:MAG 1170 1 (metagenomic species pangenome msp_0729): 5 reactions.
The model file names no subsystems; reactions are grouped by the subsystem or pathway that their identifiers have in BiGG, VMH, KEGG or MetaCyc, so a group may be only a fragment of its pathway.

1. D-Glucitol:NAD+ 2-oxidoreductase, EC 1.1.1.14, 1.1.1.15
   NAD + Sorbitol <=> NADH + H+ + D-Fructose  (cytosol)

2. GDPmannose 4,6-hydro-lyase, EC 4.2.1.47
   GDP-mannose => H2O + GDP-4-dehydro-D-rhamnose  (cytosol)

3. L-Rhamnulose-1-phosphate lactaldehyde-lyase, EC 4.1.2.19
   L-Rhamnulose 1-phosphate <=> Glycerone-phosphate + L-Lactaldehyde  (cytosol)

4. D-Fructose 1-phosphate D-glyceraldehyde-3-phosphate-lyase, EC 4.1.2.13
   D-fructose-1-phosphate => Glycerone-phosphate + D-Glyceraldehyde  (cytosol)

5. Protein-N(pai)-phosphohistidine:sugar N(pai)-phosphotransferase, EC 2.7.1.69
   H+ + D-Mannose + Protein N-pros-phosphohistidine => D-mannose-6-phosphate + Protein histidine  (cytosol)

Subsystem: Fructose and mannose metabolism